One subsystem of Path2Models BMID000000140540, a genome-scale metabolic model of Alkalilimnicola ehrlichei (strain MLHE-1): 14 reactions and 28 genes.
The model assigns no subsystems; reactions are grouped by the KEGG pathway of their KEGG reaction, so a group may be only a fragment of its pathway. Arrows are two-way because the pipeline did not curate directions.

- acetate + L-cysteine zwitterion ⇌ O-acetyl-L-serine zwitterion + hydrogen sulfide in the intracellular. O3-acetyl-L-serine:hydrogen-sulfide 2-amino-2-carboxyethyltransferase (EC 2.5.1.47, 2.5.1.49, 2.5.1.65, 4.2.99.8), encoded by Mlg_1352 or Mlg_1718 or MetaCyc_GHAX_1762_MONOMER or MetaCyc_GHAX_1387_MONOMER.
- CoA + O-acetyl-L-serine zwitterion ⇌ acetyl-CoA(4-) + L-serine in the intracellular. acetyl-CoA:L-serine O-acetyltransferase (EC 2.3.1.30), encoded by Mlg_1246 or MetaCyc_GHAX_1278_MONOMER.
- O-succinyl-L-homoserinate(1-) + hydrogen sulfide ⇌ homocysteine zwitterion + succinate(2-) in the intracellular. O4-succinyl-L-homoserine:hydrogen sulfide S-(3-amino-3-carboxypropyl)transferase (EC 2.5.1.-, 2.5.1.48, 4.2.99.9), encoded by Mlg_1243 or Mlg_1615.
- 3 H2O + 3 NADP(+) + hydrogen sulfide ⇌ 3 H(+) + 3 NADPH + HSO(3)(-) in the intracellular. hydrogen-sulfide:NADP+ oxidoreductase (EC 1.8.1.2, 1.8.2.2), encoded by Mlg_1264 or MetaCyc_GHAX_1296_MONOMER.
- H(+) + thioredoxin disulfide + adenosine 3',5'-bisphosphate + HSO(3)(-) ⇌ thioredoxin + 3'-phosphoadenosine-5'-phosphosulfate in the intracellular. adenosine 3',5'-bisphosphate,sulfite:oxidized-thioredoxin oxidoreductase (3'-phosphoadenosine-5'-phosphosulfate -forming) (EC 1.8.4.8), encoded by Mlg_1263 or Mlg_2114 or MetaCyc_GHAX_1296_MONOMER or MetaCyc_GHAX_1295_MONOMER or MetaCyc_GHAX_2161_MONOMER.
- H(+) + 3'-phosphoadenosine-5'-phosphosulfate + ADP ⇌ adenosine 5'-phosphosulfate + ATP in the intracellular. ATP:adenylylsulfate 3'-phosphotransferase (EC 2.7.1.25), encoded by Mlg_2345 or Mlg_2343 or Mlg_2373 or MetaCyc_GHAX_2397_MONOMER.
- H(+) + ATP + sulfate ⇌ diphosphate(3-) + adenosine 5'-phosphosulfate in the intracellular. ATP:sulfate adenylyltransferase (EC 2.7.7.4), encoded by Mlg_1260 or Mlg_1261 or Mlg_2344 or Mlg_2345 or MetaCyc_GHAX_1292_MONOMER or MetaCyc_GHAX_1293_MONOMER or MetaCyc_GHAX_2396_MONOMER.
- H2O + 3'-phosphoadenosine-5'-phosphosulfate ⇌ adenosine 5'-phosphosulfate + phosphate in the intracellular. 3'-Phospho-5'-adenylyl sulfate 3'-phosphohydrolase (EC 3.1.3.7), encoded by Mlg_2343 or Mlg_2373 or Mlg_2345.
- H(+) + sulfate + ADP ⇌ adenosine 5'-phosphosulfate + phosphate in the intracellular. ADP:sulfate adenylyltransferase (EC 2.7.7.5), encoded by Mlg_1260 or Mlg_1261 or Mlg_2344 or Mlg_2345.
- H2O + adenosine 5'-phosphosulfate ⇌ 2 H(+) + AMP + sulfate in the intracellular. Adenylylsulfate sulfohydrolase (EC 3.6.2.1), encoded by Mlg_1260 or Mlg_1261 or Mlg_2344 or Mlg_2345.
- 8 H(+) + 3 reduced ferredoxin + HSO(3)(-) ⇌ 3 oxidized ferredoxin + 3 H2O + hydrogen sulfide in the intracellular. Hydrogen-sulfide:ferredoxin oxidoreductase (EC 1.8.7.1), encoded by Mlg_1264 or MetaCyc_GHAX_1296_MONOMER.
- 3 H2O + hydrogen sulfide + an oxidized electron acceptor ⇌ 6 H(+) + AH2 + HSO(3)(-) in the intracellular. hydrogen-sulfide:acceptor oxidoreductase (EC 1.8.99.1), encoded by Mlg_1264 or MetaCyc_GHAX_1296_MONOMER.
- (O(3)S.S.SO(3))(2-) + H2O + 2 H2O + an oxidized electron acceptor ⇌ AH2 + 3 HSO(3)(-) in the intracellular. Trithionate: (acceptor) oxidoreductase (EC 1.8.99.3), encoded by MetaCyc_GHAX_1697_MONOMER or MetaCyc_GHAX_1698_MONOMER.
- H(+) + hydrogen cyanide + trioxidosulfanidosulfate(1-) ⇌ H(+) + isothiocyanic acid + HSO(3)(-) in the intracellular. thiosulfate:cyanide sulfurtranserase (EC 2.8.1.1), encoded by MetaCyc_GHAX_1211_MONOMER or MetaCyc_GHAX_1941_MONOMER.

Subsystem: Sulfur metabolism